ecoli-GEM (hongzhonglu/AlphaGEM): Exchange and demand reactions
Organism: Escherichia coli str. K-12 substr. MG1655
340 reactions.

Boundary reactions, extracellular, leaves the system: N-Acetyl-D-glucosamine; cellobiose; Choline; Adenine; 4-Aminobutanoate; Acetate; 2-Oxoglutarate; L-Alanine; L-Arginine; L-Aspartate; Cytidine; Deoxycytidine; Fumarate; L-Glutamate; Guanine; L-Methionine; metsox__S__L; L-Carnitine; D-Gluconate; L-Glutamine; Glycerol; D-Mannose; D-Ribose; D-Sorbitol; Uracil; L-Valine; Xanthine; Hypoxanthine; L-Isoleucine; L-Lactate; L-Leucine; Nitrate; Ornithine; L-Proline; Pyruvate; Succinate; Thymidine; L-Tyrosine; Biotin; Putrescine; Spermidine; Thymine; Xanthosine; Allantoin; Deoxyguanosine; L-Arabinose; D-Fructose; D-Galactose; D-Xylose; Deoxyuridine; Formate; Glycine; H2; L-Lysine; L-Serine; Thiamin; L-Tryptophan; Deoxyinosine; FMN; Oxidized glutathione; Acetaldehyde; Melibiose; Sucrose; Trehalose; Trimethylamine N-oxide; meso-2,6-Diaminoheptanedioate; N-Acetylneuraminate; AMP; Dihydroxyacetone; L-Fucose; D-Glyceraldehyde; L-Rhamnose; tetradecanoate (n-C14:0); Glycolate; D-Glucose 6-phosphate; 2-Dehydro-3-deoxy-D-gluconate; D-Galactarate; L-Idonate; Indole; 3-hydroxycinnamic acid; N-Acetyl-D-mannosamine; D-Galacturonate; Butyrate (n-C4:0); Cob(I)alamin; gamma-butyrobetaine; trimethylamine; Maltotriose; Hexadecenoate (n-C16:1); NMN; Urea; D-Fructose 6-phosphate; D-Lactate; tetradecenoate (n-C14:1); Hydrogen sulfide; Reduced glutathione; D-Methionine; L-tartrate; Taurine; Maltopentaose; D-Glucuronate; S-Methyl-L-methionine; Acetoacetate; Adenosine; Inosine; Glycerol 3-phosphate; Lactose; Nicotinate; octadecanoate (n-C18:0); dad__2; D-Serine; D-Glucosamine 6-phosphate; 1,5-Diaminopentane; octadecenoate (n-C18:1); Cyanate; D-Galactonate; Glycine betaine; Sulfite; L-Ascorbate; ala__B; Agmatine; myo-Inositol hexakisphosphate; Phosphonate; Hexanoate (n-C6:0); L-Lyxose; N-Acetylmuramate; Decanoate (n-C10:0); D-Allose; octanoate (n-C8:0); L-Xylulose; GDP; GTP; D-Fructuronate; methane; Flavin adenine dinucleotide oxidized; Fe(III)dicitrate; Fe(III)hydroxamate; Ferrichrome; Fe-enterobactin; ferroxamine; Cobinamide; arbtn__fe3; coprogen; Adenosylcobalamin; Propionate (n-C3:0); Nitric oxide; Methanol; Protoheme; D-Malate; methanesulfonate; 2',3'-Cyclic AMP.

Boundary reactions, extracellular, leaves the system: 2',3'-Cyclic GMP; 2',3'-Cyclic UMP; 3'-AMP; 3'-GMP; 3'-UMP; cold adapted KDO(2)-lipid (A); (R)-Glycerate; (enterobacterial common antigen)x4 core oligosaccharide lipid A; Hg2+; sulfoacetate; butanesulfonate; ethanesulfonate; Tyramine; IMP; Cadmium; fe3hox__un; 2,3-diaminopropionate; Enterochelin; fecrm__un; Cys-Gly; N,N'-diacetylchitobiose; GMP; Hydrogen peroxide; UMP; Pyridoxamine; Ethanolamine; fructoselysine; phosphoethanolamine KDO(2)-lipid (A); core oligosaccharide lipid A; 4-Amino-4-deoxy-L-arabinose modified core oligosaccharide lipid A; hepta-acylated core oligosaccharide lipid A (E. coli); (O16 antigen)x4 core oligosaccharide lipid A; D-Alanine; Hexadecanoate (n-C16:0); D-Glucarate; D-Mannitol; L-Asparagine; L-Malate; Nitrite; Dodecanoate (n-C12:0); alpha-D-Ribose 5-phosphate; Glycerol 2-phosphate; Maltose; (R)-Pantothenate; Citrate; D-Glucosamine; myo-Inositol; L-Phenylalanine; L-Threonine; Uridine; hepta-acylated KDO(2)-lipid (A); CMP; Maltohexaose; Cytosine; Ethanol; L-Histidine; Dimethyl sulfoxide; (S)-Propane-1,2-diol; Phenylpropanoate; N-Acetyl-D-glucosamine 1-phosphate; Galactitol; D-Glucuronate 1-phosphate; L-Threonine O-3-phosphate; Pyridoxine; L-Cysteine; Guanosine; Orotate; gal__bD; dUMP; Superoxide anion; alpha-D-Galactose 1-phosphate; dCMP; 2',3'-Cyclic CMP; 3'-cmp; Shikimate; silver; D-Cysteine; O-Acetyl-L-serine; Cu+; aerobactin minus Fe3; Dopamine; L-Homoserine; L-alanine-D-glutamate-meso-2,6-diaminoheptanedioate-D-alanine; L-alanine-D-glutamate-meso-2,6-diaminoheptanedioate; N-Acetyl-D-glucosamine(anhydrous)N-Acetylmuramic acid; Formaldehyde; sn-Glycero-3-phosphoethanolamine; Phenylacetaldehyde; N-Acetyl-D-galactosamine; sulfur dioxide; Dimethyl sulfide; N-Acetyl-D-galactosamine 1-phosphate; Hydrogen cyanide; Phosphotyrosine; UDP-N-acetyl-D-glucosamine; UDP-N-acetyl-D-galactosamine; UDPglucose; UDPgalactose; UDP-D-glucuronate; 1,4-alpha-D-glucan; O-Phospho-L-serine; arsenite; Thiocyanate; ferric 2,3-dihydroxybenzoylserine; feoxam__un; sn-Glycero-3-phosphocholine; Glycerophosphoglycerol; sn-Glycero-3-phospho-1-inositol; Glycerophosphoserine; Phenethylamine; 3,4-Dihydroxyphenylacetaldehyde; Xanthosine 5'-phosphate; dAMP; dIMP; Isethionic acid; dGMP; 4-Hydroxyphenylacetaldehyde; 2(alpha-D-Mannosyl)-D-glycerate; metsox__R__L; 3-(3-hydroxy-phenyl)propionate; D-Mannose 6-phosphate; Thiosulfate; Nitrous oxide; Maltotetraose; Lipoate; Pyridoxal; D-Glucose 1-phosphate; KDO(2)-lipid (A); KDO(2)-lipid IV(A); D-Alanyl-D-alanine; dTMP; L-Prolinylglycine; (R)-Propane-1,2-diol; Urate; cpgn__un; D-tartrate; D-Carnitine; psicoselysine; L-Galactonate; 5-Dehydro-D-gluconate; Propanal; L-alanine-D-glutamate; L-alanine-L-glutamate; tetracycline; minocycline; core oligosaccharide lipid A diphosphate; doxorubicin; fusidic acid; Chloramphenicol; novobiocin.

Boundary reactions, extracellular, leaves the system: rifampin; Quinate; 3-Hydroxypropanoate; 5-Methylthio-D-ribose; Arbutin; D-Xylonate; (2R,4S)-2-methyl-2,3,3,4-tetrahydroxytetrahydrofuran; 2,3-Dihydroxypropane-1-sulfonate; cesium ion; methylphosphonic acid; sulphoquinovose; 4-aminobenzoyl-glutamate; 1-O-methyl-Beta-D-glucuronate; 2-Deoxy-D-glucose; Riboflavin.

Boundary reactions, extracellular, both ways: Phosphate; H+; Fe3+; Mn2+; CO2; Fe2+; D-Glucose; Zinc; magnesium; Calcium; nickel; Cu2+; Co2+; Selenate; H2O; Ammonium; Molybdate; Sulfate; potassium; Sodium; O2; Chloride; tungstate; selenite.

Boundary reactions, cytoplasm, leaves the system: Aminoacetaldehyde.